Cardiolipin Biosynthesis CL(18:2(9Z,12Z)/16:1(9Z)/22:5(7Z,10Z,13Z,16Z,19Z)/16:1(9Z)) (SMP0029305, PW030182)

Organism: Homo sapiens
Category: Metabolic

Description
Cardiolipin (CL) is an important component of the inner mitochondrial membrane where it constitutes about 20% of the total lipid composition. It is essential for the optimal function of numerous enzymes that are involved in mitochondrial energy metabolism. (Wikipedia) Cardiolipin biosynthesis occurs mainly in the mitochondria, but there also exists an alternative synthesis route for CDP-diacylglycerol that takes place in the endoplasmic reticulum. This second route may supplement this pathway. All membrane-localized enzymes are coloured dark green in the image. First, dihydroxyacetone phosphate (or glycerone phosphate) from glycolysis is used by the cytosolic enzyme glycerol-3-phosphate dehydrogenase [NAD(+)] to synthesize sn-glycerol 3-phosphate. Second, the mitochondrial outer membrane enzyme glycerol-3-phosphate acyltransferase esterifies an acyl-group to the sn-1 position of sn-glycerol 3-phosphate to form 1-acyl-sn-glycerol 3-phosphate (lysophosphatidic acid or LPA). Third, the enzyme 1-acyl-sn-glycerol-3-phosphate acyltransferase converts LPA into phosphatidic acid (PA or 1,2-diacyl-sn-glycerol 3-phosphate) by esterifying an acyl-group to the sn-2 position of the glycerol backbone. PA is then transferred to the inner mitochondrial membrane to continue cardiolipin synthesis. Fourth, magnesium-dependent phosphatidate cytidylyltransferase catalyzes the conversion of PA into CDP-diacylglycerol. Fifth, CDP-diacylglycerol--glycerol-3-phosphate 3-phosphatidyltransferase synthesizes phosphatidylglycerophosphate (PGP). Sixth, phosphatidylglycerophosphatase and protein-tyrosine phosphatase dephosphorylates PGP to form phosphatidylglycerol (PG). Last, cardiolipin synthase catalyzes the synthesis of cardiolipin by transferring a phosphatidyl group from a second CDP-diacylglycerol to PG. It requires a divalent metal cation cofactor.

Proteins
Phosphatidate cytidylyltransferase 2 (CDS2, O95674); Cardiolipin synthase (CRLS1, Q9UJA2); CDP-diacylglycerol--glycerol-3-phosphate 3-phosphatidyltransferase, mitochondrial (PGS1, Q32NB8); Glycerol-3-phosphate acyltransferase 1, mitochondrial (GPAM, Q9HCL2); Glycerol-3-phosphate dehydrogenase [NAD(+)], cytoplasmic (GPD1, P21695); Phosphatidylglycerophosphatase and protein-tyrosine phosphatase 1 (PTPMT1, Q8WUK0); 1-acyl-sn-glycerol-3-phosphate acyltransferase epsilon (AGPAT5, Q9NUQ2)

Metabolites
CDP-DG(18:2(9Z,12Z)/16:1(9Z)); CDP-DG(22:5(7Z,10Z,13Z,16Z,19Z)/16:1(9Z)); CL(18:2(9Z,12Z)/16:1(9Z)/22:5(7Z,10Z,13Z,16Z,19Z)/16:1(9Z)); Coenzyme A; Cytidine monophosphate; Cytidine triphosphate; Dihydroxyacetone phosphate; Glycerol 3-phosphate; Hydrogen Ion; LPA(18:2(9Z,12Z)/0:0); Linoleoyl-CoA; NAD; NADH; PA(18:2(9Z,12Z)/16:1(9Z)); PG(18:2(9Z,12Z)/16:1(9Z)); PGP(18:2(9Z,12Z)/16:1(9Z)); Palmitoleyl-CoA; Phosphate; Pyrophosphate; Water

Steps
1. NADH + Dihydroxyacetone phosphate + Hydrogen Ion => NAD + Glycerol 3-phosphate; catalysed by Glycerol-3-phosphate dehydrogenase [NAD(+)], cytoplasmic (GPD1)
2. Linoleoyl-CoA + Glycerol 3-phosphate => Coenzyme A + LPA(18:2(9Z,12Z)/0:0); catalysed by Glycerol-3-phosphate acyltransferase 1, mitochondrial (GPAM)
3. LPA(18:2(9Z,12Z)/0:0) + Palmitoleyl-CoA => Coenzyme A + PA(18:2(9Z,12Z)/16:1(9Z)); catalysed by 1-acyl-sn-glycerol-3-phosphate acyltransferase epsilon (AGPAT5)
4. Cytidine triphosphate + PA(18:2(9Z,12Z)/16:1(9Z)) => CDP-DG(18:2(9Z,12Z)/16:1(9Z)) + Pyrophosphate; catalysed by Phosphatidate cytidylyltransferase 2 (CDS2); EC 2.7.7.41
5. CDP-DG(18:2(9Z,12Z)/16:1(9Z)) + Glycerol 3-phosphate => Cytidine monophosphate + PGP(18:2(9Z,12Z)/16:1(9Z)); catalysed by CDP-diacylglycerol--glycerol-3-phosphate 3-phosphatidyltransferase, mitochondrial (PGS1); EC 2.7.8.5
6. Water + PGP(18:2(9Z,12Z)/16:1(9Z)) => PG(18:2(9Z,12Z)/16:1(9Z)) + Phosphate; catalysed by Phosphatidylglycerophosphatase and protein-tyrosine phosphatase 1 (PTPMT1)
7. PG(18:2(9Z,12Z)/16:1(9Z)) + CDP-DG(22:5(7Z,10Z,13Z,16Z,19Z)/16:1(9Z)) => Cytidine monophosphate + CL(18:2(9Z,12Z)/16:1(9Z)/22:5(7Z,10Z,13Z,16Z,19Z)/16:1(9Z)); catalysed by Cardiolipin synthase (CRLS1)

Linked pathways
Glycolysis via Dihydroxyacetone phosphate

References
PMID 16678169, PMID 21173190, PMID 22409430, PMID 18238778, PMID 16460752, PMID 24549054, PMID 7772607, PMID 14702039, PMID 17974005